Quorum sensing - Staphylococcus aureus subsp. aureus TW20 (MRSA)
KEGG pathway suw02024
Organism: Staphylococcus aureus subsp. aureus TW20 (MRSA) (Prokaryotes > Bacteria > Bacilli > Staphylococcus)
Projected from a reference pathway through KEGG orthologs, so not all of it need apply to this organism.
Class: Cellular Processes > Cellular community - prokaryotes

## Interactions and regulation (reference wiring, genes placed by orthology)
Key: -> activation, -| inhibition, => induced expression, =| repressed expression, --- binding, -+- dissociation, ..> indirect effect, -/- lost interaction, ... state change.
agrD is linked to agrC via AIP-1/AIP-2/AIP-3
agrC -> agrA (phosphorylation)
agrA => agrA; agrC; agrD; agrB; hld; SATW20_05203 [psmA1_2]/SATW20_05204 [psmA1_2]/SATW20_05202 [psmA3]; SATW20_11670 [psmB]/SATW20_11680 [psmB]; SATW20_m290 [rnaIII]
luxS is linked to R-THMF (relation type not given)
agrB is linked to agrC via GBAP
agrA => sspA group (sspA, splF, splE, splD, splA)

## Genes
luxS (SATW20_22720): autoinducer-2 production protein [K07173; EC 4.4.1.21]
hfq (SATW20_12970): protein Hfq [K03666]
trpE (SATW20_13670): anthranilate synthase component I [K01657; EC 4.1.3.27]
trpG (SATW20_13680): anthranilate synthase component II [K01658; EC 4.1.3.27]
kdpE (SATW20_22190): response regulator protein [K07667]
fadE (SATW20_02350): putative acyl-CoA synthetase [K01897; EC 6.2.1.3]
ribD (SATW20_17610): bifunctional riboflavin biosynthesis protein [K11752; EC 3.5.4.26, 1.1.1.193]
SATW20_06940: putative membrane protein [K09936]
agrD (SATW20_20200): autoinducer peptide precursor [K07800]
agrB (SATW20_20190): putative autoinducer processing protein [K07813]
agrC (SATW20_20210): autoinducer sensor AgrC [K07706; EC 2.7.13.3]
agrA (SATW20_20220): accessory gene regulator protein A [K07707]
hld (SATW20_20180): delta-hemolysin precursor [K11039]
SATW20_05203: phenol-soluble modulin alpha 2 [K20335]
SATW20_05204: phenol-soluble modulin alpha 1 [K20335]
SATW20_05202: phenol-soluble modulin alpha 3 [K20336]
SATW20_11670: antibacterial protein [K20337]
SATW20_11680: antibacterial protein [K20337]
SATW20_m290: Rfam:RF00503;RNAIII;Score=411.97;positions 1 to 60 [K20554]
rot (SATW20_17520): repressor of toxins [K20338]
SATW20_09880: transport system extracellular bindinglipoprotein [K15580]
oppB (SATW20_09840): putative oligopeptide transport system permeaseprotein [K15581]
oppC (SATW20_09850): putative oligopeptide transport system permeaseprotein [K15582]
oppD (SATW20_09860): putative oligopeptide transport ATP-bindingprotein [K15583]
oppF (SATW20_09870): putative oligopeptide transport ATP-bindingprotein [K10823]
rlp (SATW20_02100): RGD-containing lipoprotein [K02035]
SATW20_02390: putative extracellular solute-bindinglipoprotein [K02035]
SATW20_09890: transport system extracellular bindinglipoprotein [K02035]
SATW20_02080: putative transport system permease [K02033]
appB (SATW20_09920): putative oligopeptide transport system permease protein [K02033]
SATW20_13810: putative oligopeptide transport system permease [K02033]
SATW20_02090: putative transport system permease [K02034]
appC (SATW20_09930): putative oligopeptide transport system permease protein [K02034]
SATW20_13800: putative oligopeptide transport system permease [K02034]
SATW20_02070: ABC transporter ATP-binding protein [K02031]
appD (SATW20_09900): putative oligopeptide transport ATP-bindingprotein [K02031]
SATW20_13790: putative oligopeptide transporter ATPase [K02031]
appF (SATW20_09910): putative oligopeptide transport ATP-bindingprotein [K02032]
SATW20_13780: putative oligopeptide transporter ATPase [K02032]
lacD (SATW20_23300): tagatose 1,6-diphosphate aldolase [K01635; EC 4.1.2.40]
SATW20_22290: putative membrane protein [K03217]
sspA (SATW20_10450): glutamyl endopeptidase [K01318; EC 3.4.21.19]
splF (SATW20_18060): serine protease [K01318; EC 3.4.21.19]
splE (SATW20_18070): serine protease [K01318; EC 3.4.21.19]
splD (SATW20_18080): serine protease [K01318; EC 3.4.21.19]
splA (SATW20_18110): serine protease [K01318; EC 3.4.21.19]
SATW20_10220: putative regulatory protein [K02250]
secF (SATW20_16310): putative protein-export membrane protein [K12257]
secE (SATW20_06050): preprotein translocase SecE subunit [K03073]
secG (SATW20_08530): putative protein-export membrane protein [K03075]
secY (SATW20_23640): preprotein translocase SecY subunit [K03076]
SATW20_27910: preprotein translocase SecY subunit-likeprotein [K03076]
SATW20_16320: putative exported protein [K03210]
secA (SATW20_08280): preprotein translocase SecA subunit [K03070; EC 7.4.2.8]
SATW20_27870: preprotein translocase SecA subunit-likeprotein [K03070; EC 7.4.2.8]
SATW20_12290: putative cell division protein [K03110]
ffh (SATW20_12310): signal recognition particle protein [K03106; EC 3.6.5.4]
hlb (SATW20_19320): phospholipase C precursor (pseudogene) [K01114; EC 3.1.4.3]
SATW20_18200: lantibiotic precursor [K20482]
SATW20_18201: lantibiotic precursor [K20482]
SATW20_18180: lantibiotic biosynthesis protein [K20484; EC 3.13.2.4]
SATW20_18160: lantibiotic leader peptide-processing serine protease [K20486; EC 3.4.21.-]
SATW20_18150: lantibiotic immunity protein [K20490]
SATW20_18140: lantibiotic immunity protein [K20491]
SATW20_18130: lantibiotic immunity protein [K20494]
